One subsystem of AGORA2 Salmonella enterica subsp salamae str 3588 07, a genome-scale metabolic model of Salmonella enterica subsp salamae str 3588 07, version 2.01: 13 reactions and 22 genes.

- L-alanine <=> D-alanine in the cytosol. Alanine Racemase (EC 5.1.1.1), encoded by 1078775.3.1923.peg or 1078775.3.4402.peg. Rhea 20252; KEGG R00401; MetaNetX MNXR95693.
- 2 D-alanine + ATP => ADP + D-Alanyl-D-alanine + H+ + phosphate in the cytosol. D-alanine--D-alanine ligase (EC 6.3.2.4), no gene assigned. MetaNetX MNXR614.
- D-alanine + FAD + H2O => FADH2 + Ammonium + Pyruvate in the cytosol. D-Amino acid dehydrogenase (EC 1.4.99.1), encoded by SASAL_RS21980 or WP_001266930.1. MetaNetX MNXR82105.
- N-acetyl-L-aspartate(2-) + H2O => Acetate + L-aspartate in the cytosol. N-Acetyl-L-Aspartate Amidohydrolase (EC 3.5.1.15), encoded by SASAL_RS24750. MetaNetX MNXR101806.
- L-aspartate + ATP + L-citrulline => AMP + N(omega)-(L-Arginino)succinate + H+ + Diphosphate in the cytosol. Argininosuccinate Synthase (EC 6.3.4.5), encoded by 1078775.3.2846_23.peg. Rhea 10935; KEGG R01954; MetaNetX MNXR95949.
- N(omega)-(L-Arginino)succinate <=> L-arginine + Fumarate in the cytosol. Argininosuccinate Lyase (EC 4.3.2.1), encoded by 1078775.3.189_25.peg or 1078775.3.2039_26.peg. Rhea 24023; KEGG R01086; MetaNetX MNXR95948.
- L-aspartate + ATP + L-glutamine + H2O => AMP + L-asparagine + L-glutamate + H+ + Diphosphate in the cytosol. Asparagine Synthase (Glutamine-Hydrolysing) (EC 6.3.5.4), encoded by 1078775.3.741_11.peg. Rhea 12231; KEGG R00578; MetaNetX MNXR96059.
- L-aspartate + ATP + Ammonium <=> ADP + L-asparagine + H+ + phosphate in the cytosol. L Aspartate ammonia ligase ADP forming, encoded by SASAL_RS15130. MetaNetX MNXR93660.
- L-asparagine + H+ + Hydroxylamine <=> L-Aspartylhydroxamate + Ammonium in the cytosol. L-Asparagine:hydroxylamine gamma-aspartyltransferase, encoded by WP_000785805.1.
- L-asparagine + H2O => L-aspartate + Ammonium in the cytosol. L-Asparagine Amidohydrolase / Cyanoamino Acid Metabolism / Nitrogen Metabolism Ec:3.5.1.1 Ec:3.5.1.38, encoded by 1078775.3.2530_15.peg or 1078775.3.3142_15.peg or 1078775.3.4968_16.peg. MetaNetX MNXR81754.
- L-aspartate + ATP + Ammonium => AMP + L-asparagine + H+ + Diphosphate in the cytosol. asparagine synthetase (EC 6.3.1.1), encoded by 1078775.3.2260.peg. MetaNetX MNXR81756.
- L-aspartate => Fumarate + Ammonium in the cytosol. L-aspartase (EC 4.3.1.1), encoded by SASAL_RS09205 or WP_000069440.1. Rhea 16604; KEGG R00490; MetaNetX MNXR96099.
- 2-Oxoglutarate + L-aspartate <=> L-glutamate + Oxaloacetate in the cytosol. Aspartate Transaminase (EC 2.6.1.1), encoded by 1078775.3.3455.peg or 1078775.3.3921.peg or 1078775.3.431.peg or 1078775.3.4656.peg or 1078775.3.4704.peg. Rhea 21827; KEGG R00355; MetaNetX MNXR96079.

Subsystem: Alanine and aspartate metabolism